# Folate Biosynthesis (SMP0449557)

Organism: Neisseria meningitidis FAM18
Category: Metabolite Pathway / Metabolic
Propagated by homology from SMP0000925

## Description
The biosynthesis of folic acid begins as a product of purine nucleotides de novo biosynthesis pathway. Purine nucleotides are involved in a reaction with water through a GTP cyclohydrolase 1 protein complex, resulting in a hydrogen ion, formic acid and 7,8-dihydroneopterin 3-triphosphate. The latter compound is dephosphorylated through a dihydroneopterin triphosphate pyrophosphohydrolase resulting in the release of a pyrophosphate, hydrogen ion and 7,8-dihydroneopterin 3-phosphate. The latter product reacts with water spontaneously resulting in the release of a phosphate and a 7,8 -dihydroneopterin. 7,8 -dihydroneopterin reacts with a dihydroneopterin aldolase, releasing a glycoaldehyde and 6-hydroxymethyl-7,9-dihydropterin. Continuing, 6-hydroxymethyl-7,9-dihydropterin is phosphorylated with a ATP-driven 6-hydroxymethyl-7,8-dihydropterin pyrophosphokinase resulting in a (2-amino-4-hydroxy-7,8-dihydropteridin-6-yl)methyl diphosphate. Chorismate is metabolized by reacting with L-glutamine through a 4-amino-4-deoxychorismate synthase resulting in L-glutamic acid and 4-amino-4-deoxychorismate. The latter product is then catalyzed via an aminodeoxychorismate lyase resulting in pyruvic acid, hydrogen ion and p-aminobenzoic acid. (2-amino-4-hydroxy-7,8-dihydropteridin-6-yl)methyl diphosphate and p-aminobenzoic acid react with the help of a dihydropteroate synthase resulting in pyrophosphate and 7,8-dihydropteroic acid. This compound then reacts with L-glutamic acid through an ATP driven bifunctional folylpolyglutamate synthease / dihydrofolate synthease resulting in a 7,8-dihydrofolate monoglutamate. 7,8-dihydrofolate monoglutamate is then reduced via a NADPH mediated dihydrofolate reductase resulting in a tetrahydrofate which will continue and become a metabolite of the folate pathway